reduced_model_S23 (LewisLabUCSD/iCHO3K): INOSITOL PHOSPHATE METABOLISM
Organism: an organism or community that the file does not name
54 reactions and 105 genes.

1. Phosphatidylinositol-3, 4, 5-Trisphosphate 3-Phosphatase
   h2o + 1-phosphatidyl-1d-myo-inositol 5-phosphate(3-) → phosphate + 1-phosphatidyl-1d-myo-inositol(1-)  (Golgi apparatus)
   Genes: LOC100753123 or Pten

2. Phosphatidylinositol N-Acetylglucosaminyltransferase
   udp-n-acetyl-d-glucosamine + 1-phosphatidyl-1d-myo-inositol(1-) → proton + udp c9h11n2o12p2 + 6-(n-acetyl-alpha-d-glucosaminyl)-1-phosphatidyl-1d-myo-inositol(1-)  (endoplasmic reticulum)
   Genes: Pigq or Pigh or Pigc or Pyurf or Piga or LOC100769454 or Pigy

3. N-Acetylglucosaminylphosphatidylinositol Deacetylase
   h2o + 6-(n-acetyl-alpha-d-glucosaminyl)-1-phosphatidyl-1d-myo-inositol(1-) → acetate + 6-(alpha-d-glucosaminyl)-1-phosphatidyl-1d-myo-inositol  (endoplasmic reticulum)
   Genes: Pigl

4. HMR_7187
   palmitoyl-coa (n-c16:0coa) + 6-(alpha-d-glucosaminyl)-1-phosphatidyl-1d-myo-inositol → coenzyme a + glucosaminyl-acylphosphatidylinositol  (endoplasmic reticulum)
   Genes: Pigw

5. Myo-Inositol-1-Phosphate Synthase, EC 5.5.1.4
   d-glucose 6-phosphate → 1d-myo-inositol 1-phosphate(2-)  (cytosol)
   Genes: Isyna1

6. myo-inositol 1-phosphatase, EC 3.1.3.25
   h2o + 1d-myo-inositol 1-phosphate(2-) → phosphate + myo-inositol  (cytosol)
   Genes: Impa1 or Impa2 or Mtmr1 or Mtmr2

7. 1D-Myo-Inositol-3-Phosphate Lyase (Isomerizing), EC 5.5.1.4
   d-glucose 6-phosphate → 1d-myo-inositol 3-phosphate(2-)  (cytosol)
   Genes: Isyna1

8. myo-inositol 3-phosphatase, EC 3.1.3.25
   h2o + 1d-myo-inositol 3-phosphate(2-) → phosphate + myo-inositol  (cytosol)
   Genes: Impa1 or Impa2

9. HMR 6545
   h2o + 1-phosphatidyl-1d-myo-inositol 3,5-bisphosphate(5-) → phosphate + 1-phosphatidyl-1d-myo-inositol 3-phosphate(3-)  (cytosol)
   Genes: Mtmr7 or Phpt1 or Mtmr1 or Mtmr2 or Tns2 or Nt5dc3 or Fig4 or Plppr5 or Nt5c or Sgpp1 or Ctdspl2 or Ptprq or Mtmr6 or Dusp11 or Ptpdc1 or Plpp7 or Sgpp2 or Mtmr14 or Inppl1 or Pmpca or Inpp5f or Nt5m or Plpp6 or Sacm1l or LOC100758361

10. phosphatidylinositol 3-phosphate 4-kinase
   atp c10h12n5o13p3 + 1-phosphatidyl-1d-myo-inositol 3-phosphate(3-) → proton + adp c10h12n5o10p2 + 1-phosphatidyl-1d-myo-inositol 3,4-bisphosphate(5-)  (cytosol)
   Genes: LOC100750926 or Pip5k1a or Pip5k1c or Pip4k2b or Pip4k2a

11. Phosphatidylinositol-3, 4, 5-Trisphosphate 3-Phosphatase, EC 3.1.3.64, 3.1.3.67
   h2o + 1-phosphatidyl-1d-myo-inositol 3,4-bisphosphate(5-) → phosphate + 1-phosphatidyl-1d-myo-inositol 4-phosphate(3-)  (cytosol)
   Genes: Pten or LOC100753123

12. phosphatidylinositol 4-phosphate 3-kinase
   atp c10h12n5o13p3 + 1-phosphatidyl-1d-myo-inositol 4-phosphate(3-) → proton + adp c10h12n5o10p2 + 1-phosphatidyl-1d-myo-inositol 3,4-bisphosphate(5-)  (cytosol)
   Genes: ((Pik3ca or Pik3cb or Pik3cd) and (Pik3r1 or Pik3r2 or LOC100774067)) or (Pik3cg and (Pik3r5 or Pik3r6)) or Pik3c2g or Pik3c2a or Pik3c2b

13. phosphatidylinositol 3,4-bisphosphate 5-kinase
   atp c10h12n5o13p3 + 1-phosphatidyl-1d-myo-inositol 3,4-bisphosphate(5-) → proton + adp c10h12n5o10p2 + 1-phosphatidyl-1d-myo-inositol 3,4,5-trisphosphate(7-)  (cytosol)
   Genes: LOC100750926 or Pip5k1a or Pip5k1c

14. Phosphatidylinositol-3, 4, 5-Trisphosphate 3-Phosphatase
   h2o + 1-phosphatidyl-1d-myo-inositol 3,4,5-trisphosphate(7-) → phosphate + 1-phosphatidyl-1d-myo-inositol 3,5-bisphosphate(5-)  (cytosol)
   Genes: LOC100753123 or Pten

15. 1-Phosphatidylinositol-4-Phosphate 5-Kinase
   atp c10h12n5o13p3 + 1-phosphatidyl-1d-myo-inositol 3,5-bisphosphate(5-) → proton + adp c10h12n5o10p2 + 1-phosphatidyl-1d-myo-inositol 3,4,5-trisphosphate(7-)  (cytosol)
   Genes: LOC100750926 or Pip5k1a or Pip5kl1 or Pip5k1c

16. phosphatidylinositol-3,4,5-trisphosphate 3-phosphatase
   h2o + 1-phosphatidyl-1d-myo-inositol 3,4,5-trisphosphate(7-) → phosphate + phosphatidylinositol 4,5-bisphosphate  (cytosol)
   Genes: Pten or LOC100753123

17. phosphatidylinositol 4,5-bisphosphate 3-kinase
   atp c10h12n5o13p3 + phosphatidylinositol 4,5-bisphosphate → proton + adp c10h12n5o10p2 + 1-phosphatidyl-1d-myo-inositol 3,4,5-trisphosphate(7-)  (cytosol)
   Genes: (Pik3ca or Pik3cb or Pik3cd) and (Pik3r1 or Pik3r2 or LOC100774067)

18. phosphatidylinositol-3,4,5-trisphosphate 5-phosphatase
   h2o + 1-phosphatidyl-1d-myo-inositol 3,4,5-trisphosphate(7-) → phosphate + 1-phosphatidyl-1d-myo-inositol 3,4-bisphosphate(5-)  (cytosol)
   Genes: Inpp5b or Inpp5j or Inpp5d or Inppl1 or Synj2 or Inpp5e or Synj1 or Inpp5j or Synj1 or Inpp5a

19. phosphatidylinositol-4,5-bisphosphate 4-phosphatase
   h2o + phosphatidylinositol 4,5-bisphosphate → phosphate + 1-phosphatidyl-1d-myo-inositol 5-phosphate(3-)  (cytosol)
   Genes: Pip4p1 or Pip4p2

20. Phosphatidylinositol-3, 4, 5-Trisphosphate 3-Phosphatase
   h2o + 1-phosphatidyl-1d-myo-inositol 5-phosphate(3-) → phosphate + 1-phosphatidyl-1d-myo-inositol(1-)  (cytosol)
   Genes: LOC100753123 or Pten

21. phosphatidylinositol 3-kinase
   atp c10h12n5o13p3 + 1-phosphatidyl-1d-myo-inositol(1-) → proton + adp c10h12n5o10p2 + 1-phosphatidyl-1d-myo-inositol 3-phosphate(3-)  (cytosol)
   Genes: ((Pik3ca or Pik3cb or Pik3cd) and (Pik3r1 or Pik3r2 or LOC100774067)) or (Pik3cg and (Pik3r5 or Pik3r6)) or (Pik3c3 and Pik3r4) or Pik3c2g or Pik3c2a or Pik3c2b

22. phosphatidylinositol 3-phosphate 5-kinase
   atp c10h12n5o13p3 + 1-phosphatidyl-1d-myo-inositol 3-phosphate(3-) → proton + adp c10h12n5o10p2 + 1-phosphatidyl-1d-myo-inositol 3,5-bisphosphate(5-)  (cytosol)
   Genes: LOC100750926 or Pip5k1c or Pip5k1a or Pikfyve

23. phosphatidylinositol 5-kinase
   atp c10h12n5o13p3 + 1-phosphatidyl-1d-myo-inositol(1-) → proton + adp c10h12n5o10p2 + 1-phosphatidyl-1d-myo-inositol 5-phosphate(3-)  (cytosol)
   Genes: Pip5k1a or Pip5k1c or LOC100750926

24. phosphatidylinositol-5-phosphate 3-kinase
   atp c10h12n5o13p3 + 1-phosphatidyl-1d-myo-inositol 5-phosphate(3-) → proton + adp c10h12n5o10p2 + 1-phosphatidyl-1d-myo-inositol 3,5-bisphosphate(5-)  (cytosol)
   Genes: (Pik3r1 and Pik3cb) or (Pik3r5 and Pik3cg) or (Pik3r1 and Pik3ca) or Pik3c2b or Pik3c2a or (Pik3cd and Pik3r2) or (Pik3r2 and Pik3cb) or Pik3c2g or (Pik3ca and LOC100774067) or Pik3cg or (Pik3cb and LOC100774067) or (Pik3cd and Pik3r1) or (Pik3r2 and Pik3ca) or Pik3c3 or (Pik3cd and LOC100774067)

25. phosphatidylinositol-5-phosphate 4-kinase
   atp c10h12n5o13p3 + 1-phosphatidyl-1d-myo-inositol 5-phosphate(3-) → proton + adp c10h12n5o10p2 + phosphatidylinositol 4,5-bisphosphate  (cytosol)
   Genes: Pip4k2c or Pip4k2a or Pip4k2b

26. phosphatidylinositol-4,5-bisphosphate 5-phosphatase
   h2o + phosphatidylinositol 4,5-bisphosphate → phosphate + 1-phosphatidyl-1d-myo-inositol 4-phosphate(3-)  (cytosol)
   Genes: Inpp5b or Synj1 or Inpp5e or Inpp5j or Inpp5k or Synj2 or Ocrl

27. phosphatidylinositol 4-phosphate phospholipase C
   h2o + 1-phosphatidyl-1d-myo-inositol 4-phosphate(3-) → proton + Diacylglycerol + 1d-myo-inositol 1,4-bisphosphate  (cytosol)
   Genes: Plcz1 or Plcd3 or Plcxd2 or Plcd1 or Plce1 or Plcg2 or Plcb4 or Plcb1 or Plcb3 or Plcg1 or Plcl1 or Plcb2 or Plch2 or Plch1 or Plcd4

28. inositol-1,4-bisphosphate 1-phosphatase, EC 3.1.3.57
   h2o + 1d-myo-inositol 1,4-bisphosphate → phosphate + 1d-myo-inositol 4-phosphate(2-)  (cytosol)
   Genes: LOC100755639 or Inpp1

29. myo-inositol 4-phosphatase, EC 3.1.3.25
   h2o + 1d-myo-inositol 4-phosphate(2-) → phosphate + myo-inositol  (cytosol)
   Genes: Impa1 or Impa2

30. phosphatidylinositol 4,5-bisphosphate phospholipase C
   h2o + phosphatidylinositol 4,5-bisphosphate → proton + Diacylglycerol + 1d myo inositol 1 4 5 trisphosphate c6h9o15p3  (cytosol)
   Genes: Plcz1 or Plcd3 or Plcxd2 or Plch1 or Plce1 or Plcg2 or Plcb4 or Plcb1 or Plcb3 or Plcg1 or Plcl1 or Plcd4 or Plcb2 or Plch2 or Plcd1

31. inositol-1,4,5-trisphosphate 3-kinase
   atp c10h12n5o13p3 + 1d myo inositol 1 4 5 trisphosphate c6h9o15p3 → proton + adp c10h12n5o10p2 + 1d myo inositol 1 3 4 5 tetrakisphosphate c6h8o18p4  (cytosol)
   Genes: Itpka or Itpkc or Itpkb

32. D-Myo-Inositol 1, 3, 4, 5-Tetrakisphosphate 3-Phosphohydrolase
   h2o + 1d myo inositol 1 3 4 5 tetrakisphosphate c6h8o18p4 → phosphate + 1d myo inositol 1 4 5 trisphosphate c6h9o15p3  (cytosol)
   Genes: Minpp1

33. inositol-1,4,5-trisphosphate 5-phosphatase
   h2o + 1d myo inositol 1 4 5 trisphosphate c6h9o15p3 → phosphate + 1d-myo-inositol 1,4-bisphosphate  (cytosol)
   Genes: Inpp5d or Synj1 or Inppl1 or Inpp5j or Synj1 or Inpp5j or Inpp5b or Inpp5e or Inpp5a

34. inositol-1,3,4,5-trisphosphate 5-phosphatase
   h2o + 1d myo inositol 1 3 4 5 tetrakisphosphate c6h8o18p4 → phosphate + 1d-myo-inositol 1,3,4-trisphosphate  (cytosol)
   Genes: Inpp5d or Synj1 or Inppl1 or Inpp5j or Synj1 or Inpp5j or Inpp5b or Inpp5e or Inpp5a

35. ATP:1D-Myo-Inositol-1, 3, 4-Trisphosphate 5-Phosphotransferase
   atp c10h12n5o13p3 + 1d-myo-inositol 1,3,4-trisphosphate → proton + adp c10h12n5o10p2 + 1d myo inositol 1 3 4 5 tetrakisphosphate c6h8o18p4  (cytosol)
   Genes: Itpk1

36. inositol-1,3,4-trisphosphate 1-phosphatase, EC 3.1.3.57
   h2o + 1d-myo-inositol 1,3,4-trisphosphate → phosphate + 1d-myo-inositol 3,4-bisphosphate  (cytosol)
   Genes: LOC100755639 or Inpp1

37. inositol-3,4-bisphosphate 4-phosphatase, EC 3.1.3.66
   h2o + 1d-myo-inositol 3,4-bisphosphate → phosphate + 1d-myo-inositol 3-phosphate(2-)  (cytosol)
   Genes: Inpp4a or Inpp4b

38. phosphatidylinositol phospholipase C
   h2o + 1-phosphatidyl-1d-myo-inositol(1-) → proton + Diacylglycerol + 1d-myo-inositol 1-phosphate(2-)  (cytosol)
   Genes: Plcb1 or Plcg2 or Plch1 or Plcd3 or Plcz1 or Plcd4 or Plch2 or Plcg1 or Plce1 or Plcxd2 or Plcb4 or Plcb3 or Plcl1 or Plcb2 or Plcd1

39. ATP:1D-Myo-Inositol-Hexakisphosphate 5-Phosphotransferase
   atp c10h12n5o13p3 + Phytic acid → proton + adp c10h12n5o10p2 + 5 diphosphoinositol pentakisphosphate c6h6o27p7  (cytosol)
   Genes: Ip6k2 or Ppip5k2 or Ip6k3 or Ppip5k1 or Ip6k1

40. ATP:1D-Myo-Inositol-5-Diphosphate-Pentakisphosphate Phosphotransferase
   atp c10h12n5o13p3 + h2o + 5 diphosphoinositol pentakisphosphate c6h6o27p7 → diphosphate + adp c10h12n5o10p2 + Phytic acid  (cytosol)
   Genes: Ppip5k2 or Ppip5k1

41. inositol-1,2,3,4,5,6-hexaphosphate 2-phosphatase
   h2o + Phytic acid → proton + phosphate + myo-inositol 1,3,4,5,6-pentakisphosphate(10-)  (cytosol)
   Genes: Minpp1

42. inositol-1,3,4,5,6-pentakisphosphate 2-kinase
   atp c10h12n5o13p3 + myo-inositol 1,3,4,5,6-pentakisphosphate(10-) → adp c10h12n5o10p2 + Phytic acid  (cytosol)
   Genes: Ippk

43. diphosphoinositol-1,3,4,6-tetrakisphosphate diphosphohydrolase
   h2o + Phytic acid → proton + phosphate + myo-inositol 1,3,4,5,6-pentakisphosphate(10-)  (cytosol)
   Genes: Ip6k3 or Ip6k1 or LOC100758392 or Nudt4 or LOC103158569

44. 5-diphosphoinositol-1,2,3,4,6-pentakisphosphate diphosphohydrolase, EC 3.6.1.52
   h2o + 5 diphosphoinositol pentakisphosphate c6h6o27p7 → phosphate + Phytic acid  (cytosol)
   Genes: LOC100758392 or Nudt4 or LOC103158569 or Ip6k3 or Ip6k1

45. inositol hexakisphosphate kinase, nuclear, EC 2.7.4.21
   atp c10h12n5o13p3 + Phytic acid → proton + adp c10h12n5o10p2 + 5 diphosphoinositol pentakisphosphate c6h6o27p7  (nucleus)
   Genes: Ip6k2 or Ip6k3 or Ip6k1

46. 5-diphosphoinositol-1,2,3,4,6-pentakisphosphate diphosphohydrolase, nuclear, EC 3.6.1.52
   h2o + 5 diphosphoinositol pentakisphosphate c6h6o27p7 → phosphate + Phytic acid  (nucleus)
   Genes: Ip6k2 or Ip6k1 or Ip6k3 or Nudt4 or LOC100758392 or LOC103158569

47. diphosphoinositol-1,3,4,6-tetrakisphosphate diphosphohydrolase, nucleus
   h2o + Phytic acid → proton + phosphate + myo-inositol 1,3,4,5,6-pentakisphosphate(10-)  (nucleus)
   Genes: Ip6k3 or Ip6k2 or Ip6k1 or LOC100758392 or LOC103158569

48. phosphatidylinositol-3,4,5-trisphosphate 3-phosphatase, nuclear
   h2o + 1-phosphatidyl-1d-myo-inositol 3,4,5-trisphosphate(7-) → phosphate + phosphatidylinositol 4,5-bisphosphate  (nucleus)
   Genes: Pten

49. phosphatidylinositol 4,5-bisphosphate 3-kinase, nuclear
   atp c10h12n5o13p3 + phosphatidylinositol 4,5-bisphosphate → proton + adp c10h12n5o10p2 + 1-phosphatidyl-1d-myo-inositol 3,4,5-trisphosphate(7-)  (nucleus)

50. phosphatidylinositol-3,4-bisphosphate 3-phosphatase, nuclear
   h2o + 1-phosphatidyl-1d-myo-inositol 3,4-bisphosphate(5-) → phosphate + 1-phosphatidyl-1d-myo-inositol 4-phosphate(3-)  (nucleus)
   Genes: Pten

51. phosphatidylinositol 4-phosphate 3-kinase, nuclear
   atp c10h12n5o13p3 + 1-phosphatidyl-1d-myo-inositol 4-phosphate(3-) → proton + adp c10h12n5o10p2 + 1-phosphatidyl-1d-myo-inositol 3,4-bisphosphate(5-)  (nucleus)

52. phosphatidylinositol-3-phosphate 3-phosphatase, nuclear
   h2o + 1-phosphatidyl-1d-myo-inositol 3-phosphate(3-) → phosphate + 1-phosphatidyl-1d-myo-inositol(1-)  (nucleus)
   Genes: Pten

53. phosphatidylinositol 3-kinase, nuclear
   atp c10h12n5o13p3 + 1-phosphatidyl-1d-myo-inositol(1-) → proton + adp c10h12n5o10p2 + 1-phosphatidyl-1d-myo-inositol 3-phosphate(3-)  (nucleus)

54. phosphatidylinositol 5-kinase, nuclear
   atp c10h12n5o13p3 + 1-phosphatidyl-1d-myo-inositol(1-) → proton + adp c10h12n5o10p2 + 1-phosphatidyl-1d-myo-inositol 5-phosphate(3-)  (nucleus)
   Genes: Pip5k1a or Pip5k1c or LOC100750926